Glyoxylate and dicarboxylate metabolism in Providencia stuartii ATCC 25827
Subsystem of AGORA2 Providencia stuartii ATCC 25827, a genome-scale metabolic model of Providencia stuartii ATCC 25827, version 2.01. It holds 13 reactions and 19 genes.
Reactions are grouped by the subsystem they have in other AGORA2 strains.

- Formate + NAD+ -> CO2 + NADH in the cytoplasm. Formate Dehydrogenase (EC 1.2.1.2), encoded by (471874.6.peg.1070 and 471874.6.peg.1071 and 471874.6.peg.1072 and 471874.6.peg.1073) or 471874.6.peg.1419 or (471874.6.peg.3164 and 471874.6.peg.3165 and 471874.6.peg.3166 and 471874.6.peg.3167). Rhea 15988; KEGG R00519; MetaNetX MNXR99475.
- glycolaldehyde + H2O + NAD+ -> glycolate + 2 H+ + NADH in the cytoplasm. Glycolaldehyde Dehydrogenase (EC 1.2.1.21), no gene assigned. Rhea 20004; KEGG R01333; MetaNetX MNXR100060.
- CoA + H+ + L-malate <-> Acetyl-CoA + glyoxylate + H2O in the cytoplasm. Glyoxylate synthase, reversible (EC 2.3.3.9), encoded by 471874.6.2861_44.peg or 471874.6.2862_44.peg or 471874.6.3730_44.peg. MetaNetX MNXR3388.
- glyoxylate + H2O + NAD+ -> 2 H+ + NADH + oxalate(2-) in the cytoplasm. Glyoxylate Oxidase, encoded by 471874.6.peg.1371 or 471874.6.peg.1596. MetaNetX MNXR100304.
- glyoxylate + H+ + NADH -> glycolate + NAD+ in the cytoplasm. Glycolate dehydrogenase (NAD) (EC 1.1.1.26), encoded by 471874.6.peg.1598. MetaNetX MNXR2759.
- glyoxylate + H+ + NADPH -> glycolate + NADP+ in the cytoplasm. Glycolate Dehydrogenase (NADP) (EC 1.1.1.79), encoded by 471874.6.peg.1598. Rhea 10995; KEGG R00465; MetaNetX MNXR100332.
- 3-hydroxypyruvate <-> 2-Hydroxy-3-oxopropanoate in the cytoplasm. hydroxypyruvate isomerase (EC 5.3.1.22), encoded by 471874.6.peg.3354. MetaNetX MNXR3014.
- 2-Hydroxy-3-oxopropanoate + H+ + NADH -> D-glycerate + NAD+ in the cytoplasm. tartronate semialdehyde reductase irreversible, encoded by 471874.6.peg.3351.
- H+ + L-tartrate <-> CO2 + D-glycerate in the cytoplasm. (R,R)-tartrate carboxy-lyase (D-glycerate-forming) (EC 4.1.1.73), encoded by 471874.6.peg.4027. MetaNetX MNXR93735.
- 2-Hydroxy-3-oxopropanoate + H+ + NADPH <-> D-glycerate + NADP+ in the cytoplasm. tartronate semialdehyde reductase, NADP (EC 1.1.1.60), encoded by 471874.6.peg.3351. MetaNetX MNXR6034.
- 2-phosphonatoglycolate(3-) + H2O -> glycolate + phosphate in the cytoplasm. Phosphoglycolate Phosphatase (EC 3.1.3.18), encoded by 471874.6.peg.245. MetaNetX MNXR4193.
- NAD+ + L-tartrate <-> H+ + NADH + Oxaloglycolate in the cytoplasm. tartrate dehydrogenase (EC 1.1.1.93), encoded by 471874.6.peg.4027. MetaNetX MNXR93883.
- NAD+ + meso-Tartrate <-> H+ + NADH + Oxaloglycolate in the cytoplasm. meso-Tartaric acid:NAD+ oxidoreductase (EC 1.1.1.93), encoded by 471874.6.peg.4027. MetaNetX MNXR7120.